One subsystem of Lactobacillus kunkeei DSM 12361 = ATCC 700308 (Tjmoutinho/Lactobacillus), a genome-scale metabolic model of Apilactobacillus kunkeei DSM 12361 = ATCC 700308: 5 reactions and 3 genes.
The model file names no subsystems; reactions are grouped by the subsystem or pathway that their identifiers have in BiGG, VMH, KEGG or MetaCyc, so a group may be only a fragment of its pathway.

1. UTP:D-Tagatose 6-phosphate 1-phosphotransferase, EC 2.7.1.11
   UTP + D-Tagatose 6-phosphate ⇌ UDP + H+ + D-Tagatose 1,6-biphosphate  (cytosol)
   Genes: 1423768_._4_._peg_._742 or 1423768_._4_._peg_._814

2. CTP:D-Tagatose 6-phosphate 1-phosphotransferase, EC 2.7.1.11
   CTP + D-Tagatose 6-phosphate ⇌ H+ + CDP + D-Tagatose 1,6-biphosphate  (cytosol)
   Genes: 1423768_._4_._peg_._742 or 1423768_._4_._peg_._814

3. ATP:D-tagatose-6-phosphate 1-phosphotransferase, EC 2.7.1.11, 2.7.1.144, 2.7.1.56
   ATP + D-Tagatose 6-phosphate ⇌ ADP + H+ + D-Tagatose 1,6-biphosphate  (cytosol)
   Genes: 1423768_._4_._peg_._742 or 1423768_._4_._peg_._814

4. ITP:D-Tagatose 6-phosphate 1-phosphotransferase, EC 2.7.1.11
   ITP + D-Tagatose 6-phosphate ⇌ H+ + IDP + D-Tagatose 1,6-biphosphate  (cytosol)
   Genes: 1423768_._4_._peg_._742 or 1423768_._4_._peg_._814

5. UDPglucose 4-epimerase, EC 5.1.3.2
   UDP-glucose ⇌ UDP-galactose  (cytosol)
   Genes: 1423768_._4_._peg_._941

Subsystem: Galactose metabolism